# Cardiolipin Biosynthesis CL(14:0/14:0/16:1(9Z)/22:1(11Z)) (PW008199)

Organism: Saccharomyces cerevisiae S288C
Source: YMDB

## Proteins
Probable 1-acyl-sn-glycerol-3-phosphate acyltransferase (SLC1, YDL052C, P33333); Glycerol-3-phosphate O-acyltransferase 1 (GPT1, YBL011W, P32784); Glycerol-3-phosphate O-acyltransferase 2 (GPT2, YKR067W, P36148); Lysophospholipid acyltransferase (ALE1, YOR175C, Q08548); CDP-diacylglycerol--glycerol-3-phosphate 3-phosphatidyltransferase (PGS1, YCL004W, P25578); Phosphatidate cytidylyltransferase (CDS1, YBR029C, P38221); Cardiolipin synthase (CRD1, YDL142C, Q07560); Lipase 5 (TGL5, YOR081C, Q12043); Lipase 4 (TGL4, YKR089C, P36165); Phosphatidylglycerophosphatase GEP4, mitochondrial (GEP4, YHR100C, P38812); Taz1p (N1NWI7); Cld1p (N1P9W4); Mitochondrial distribution and morphology protein 35 (MDM35, YKL053C-A, O60200); Mitochondrial distribution and morphology protein 10 (MDM10, YAL010C, P18409); Maintenance of mitochondrial morphology protein 1 (MMM1, YLL006W, P41800); Mitochondrial distribution and morphology protein 34 (MDM34, YGL219C, P53083); Phosphatidate cytidylyltransferase, mitochondrial (TAM41, YGR046W, P53230); Protein UPS1, mitochondrial (UPS1, YLR193C, Q05776); Lysophosphatidic acid:oleoyl-CoA acyltransferase 1 (LOA1, YPR139C, Q06508); Mitochondrial distribution and morphology protein 12 (MDM12, YOL009C, Q92328)

## Metabolites
Coenzyme A; Glycerol 3-phosphate; Pyrophosphate; LPA(16:0/0:0); Cytidine triphosphate; Palmityl-CoA; Dihydroxyacetone phosphate; Cytidine monophosphate; NADPH; NADP; hexadec-2-enoyl-CoA; palmitoyl-CoA; hydron; water; phosphate; PA(16:0/16:1(9Z)); CL(14:0/14:0/16:1(9Z)/22:1(11Z)); 1-MLCL(0:0/14:0/14:0/16:1(9Z)); 2-MLCL(14:0/14:0/16:1(9Z)/0:0); CDP-DG(14:0/14:0); CDP-DG(16:0/16:0); PA(14:0/14:0); PG(14:0/14:0); Glycerone phosphate; PGP(14:0/14:0)

## Reactions of these enzymes among the pathway's metabolites
1. CDP-DG(16:0/16:0) + Glycerol 3-phosphate => PGP(14:0/14:0) + hydron + Cytidine monophosphate; enzyme: CDP-diacylglycerol--glycerol-3-phosphate 3-phosphatidyltransferase (PGS1)
2. PGP(14:0/14:0) + water => phosphate + PG(14:0/14:0); enzyme: Phosphatidylglycerophosphatase GEP4, mitochondrial (GEP4)
3. PG(14:0/14:0) + CDP-DG(16:0/16:0) => Cytidine monophosphate + Hydrogen Ion + CL(14:0/14:0/16:1(9Z)/22:1(11Z)); enzyme: Cardiolipin synthase (CRD1)
4. CL(14:0/14:0/16:1(9Z)/22:1(11Z)) => 1-MLCL(0:0/14:0/14:0/16:1(9Z)); enzyme: Cld1p (N1P9W4)
5. PA(14:0/14:0) + hydron + Cytidine triphosphate => Pyrophosphate + CDP-DG(14:0/14:0); enzyme: Phosphatidate cytidylyltransferase (CDS1), Phosphatidate cytidylyltransferase, mitochondrial (TAM41)
6. CDP-DG(14:0/14:0) + Glycerol 3-phosphate => PGP(14:0/14:0) + hydron + Cytidine monophosphate; enzyme: CDP-diacylglycerol--glycerol-3-phosphate 3-phosphatidyltransferase (PGS1)
7. 2-MLCL(14:0/14:0/16:1(9Z)/0:0) => CL(14:0/14:0/16:1(9Z)/22:1(11Z)); enzyme: Taz1p (N1NWI7)